De Novo Triacylglycerol Biosynthesis TG(18:0/18:1(9Z)/22:4(7Z,10Z,13Z,16Z)) (SMP0089878, PW090898)

Organism: Rattus norvegicus
Category: Metabolic

Description
A triglyceride (TG, triacylglycerol, TAG, or triacylglyceride) is an ester derived from glycerol and three fatty acids. Triglycerides are the main constituents of body fat in humans and other animals, as well as vegetable fat. They are also present in the blood to enable the bidirectional transference of adipose fat and blood glucose from the liver, and are a major component of human skin oils (Wikipedia). De novo biosynthesis of triglycerides is also known as the phosphatidic acid pathway, and it is mainly associated with the liver and adipose tissue. All membrane-localized enzymes are coloured dark green in the image. First, dihydroxyacetone phosphate (or glycerone phosphate) from glycolysis is used by the cytosolic enzyme glycerol-3-phosphate dehydrogenase [NAD(+)] to synthesize sn-glycerol 3-phosphate. Second, the mitochondrial outer membrane enzyme glycerol-3-phosphate acyltransferase esterifies an acyl-group to the sn-1 position of sn-glycerol 3-phosphate to form 1-acyl-sn-glycerol 3-phosphate (lysophosphatidic acid or LPA). The next three steps are localized to the endoplasmic reticulum membrane. The enzyme 1-acyl-sn-glycerol-3-phosphate acyltransferase converts LPA into phosphatidic acid (1,2-diacyl-sn-glycerol 3-phosphate) by esterifying an acyl-group to the sn-2 position of the glycerol backbone. Next, magnesium-dependent phosphatidate phosphatase catalyzes the conversion of phosphatidic acid into diacylglycerol. Last, the enzyme diacylglycerol O-acyltransferase synthesizes triacylglycerol from diacylglycerol and a fatty acyl-CoA.

Proteins
Glycerol-3-phosphate dehydrogenase [NAD(+)] (Gpd1l, D3ZAP9); Glycerol-3-phosphate acyltransferase 2, mitochondrial (Gpat2, D3ZI76); 1-acylglycerol-3-phosphate O-acyltransferase 1; Lipin 2; Diacylglycerol O-acyltransferase 1 (Dgat1, Q9ERM3)

Metabolites
Adrenoyl-CoA; Coenzyme A; DG(18:0/18:1(9Z)/0:0); Dihydroxyacetone phosphate; Glycerol 3-phosphate; Hydrogen Ion; LPA(18:0/0:0); NAD; NADH; Oleoyl-CoA; PA(18:0/18:1(9Z)); Phosphate; Stearoyl-CoA; TG(18:0/18:1(9Z)/22:4(7Z,10Z,13Z,16Z)); Water

Steps
1. NADH + Dihydroxyacetone phosphate + Hydrogen Ion => NAD + Glycerol 3-phosphate; catalysed by Glycerol-3-phosphate dehydrogenase [NAD(+)], cytoplasmic (Gpd1l)
2. Stearoyl-CoA + Glycerol 3-phosphate => Coenzyme A + LPA(18:0/0:0); catalysed by Glycerol-3-phosphate acyltransferase 2, mitochondrial (Gpat2)
3. Transport: LPA(18:0/0:0) [Mitochondrial Outer Membrane] => LPA(18:0/0:0) [Endoplasmic Reticulum Membrane]
4. LPA(18:0/0:0) + Oleoyl-CoA => Coenzyme A + PA(18:0/18:1(9Z)); catalysed by 1-acylglycerol-3-phosphate O-acyltransferase 1
5. Water + PA(18:0/18:1(9Z)) => DG(18:0/18:1(9Z)/0:0) + Phosphate; catalysed by Lipin 2
6. DG(18:0/18:1(9Z)/0:0) + Adrenoyl-CoA => Coenzyme A + TG(18:0/18:1(9Z)/22:4(7Z,10Z,13Z,16Z)); catalysed by Diacylglycerol O-acyltransferase (Dgat1)

Linked pathways
Glycolysis via Dihydroxyacetone phosphate